xanthine and xanthosine salvage in an organism or community that the file does not name
Subsystem of filtered-Reactions.tbl (DriesClose/Validation-PaRMMoSaHN), a genome-scale metabolic model of an organism or community that the file does not name. It holds 13 reactions and 5 genes.

1. Adenosine:phosphate alpha-D-ribosyltransferase (rxn01138_c0), EC 2.4.2.1
   Phosphate + Adenosine <=> Adenine + Ribose 1-phosphate  (cytosol)
   Genes: HFBJIN_16220 or HFBJIN_21045

2. Deoxyadenosine:orthophosphate ribosyltransferase (rxn01859_c0), EC 2.4.2.1
   Phosphate + Deoxyadenosine <=> Adenine + deoxyribose-1-phosphate  (cytosol)
   Genes: HFBJIN_16220 or HFBJIN_21045

3. Deoxyguanosine:orthophosphate ribosyltransferase (rxn01446_c0), EC 2.4.2.1
   Phosphate + Deoxyguanosine <=> Guanine + deoxyribose-1-phosphate  (cytosol)
   Genes: HFBJIN_16220 or HFBJIN_21045

4. GMP:diphosphate 5-phospho-alpha-D-ribosyltransferase (rxn00915_c0), EC 2.4.2.22
   PRPP + Guanine => PPi + H+ + GMP  (cytosol)
   Genes: HFBJIN_00600 or HFBJIN_08340 or HFBJIN_12635

5. guanosine:phosphate alpha-D-ribosyltransferase (rxn01548_c0), EC 2.4.2.1
   Phosphate + Guanosine <=> Ribose 1-phosphate + Guanine  (cytosol)
   Genes: HFBJIN_16220 or HFBJIN_21045

6. inosine:phosphate alpha-D-ribosyltransferase (rxn01358_c0), EC 2.4.2.1
   Phosphate + Inosine <=> Ribose 1-phosphate + HYXN  (cytosol)
   Genes: HFBJIN_16220 or HFBJIN_21045

7. Deoxyinosine:orthophosphate ribosyltransferase (rxn01985_c0), EC 2.4.2.1
   Phosphate + Deoxyinosine <=> HYXN + deoxyribose-1-phosphate  (cytosol)
   Genes: HFBJIN_16220 or HFBJIN_21045

8. deoxyuridine:orthophosphate 2-deoxy-D-ribosyltransferase (rxn01799_c0), EC 2.4.2.1
   Phosphate + Deoxyuridine <=> Uracil + deoxyribose-1-phosphate  (cytosol)
   Genes: HFBJIN_16220 or HFBJIN_21045

9. purine-nucleoside:phosphate ribosyltransferase (rxn01684_c0), EC 2.4.2.1
   Phosphate + Nebularine <=> Ribose 1-phosphate + Purine  (cytosol)
   Genes: HFBJIN_16220 or HFBJIN_21045

10. N-Ribosylnicotinamide:orthophosphate ribosyltransferase (rxn01646_c0), EC 2.4.2.1
   Phosphate + N-Ribosylnicotinamide => H+ + Ribose 1-phosphate + Nicotinamide  (cytosol)
   Genes: HFBJIN_16220 or HFBJIN_21045

11. Nicotinate D-ribonucleoside:orthophosphate ribosyltransferase (rxn01647_c0), EC 2.4.2.1
   Phosphate + Nicotinate D-ribonucleoside => H+ + Ribose 1-phosphate + Niacin  (cytosol)
   Genes: HFBJIN_16220 or HFBJIN_21045

12. Xanthosine:orthophosphate ribosyltransferase (rxn01649_c0), EC 2.4.2.1
   Phosphate + Xanthosine => Ribose 1-phosphate + XAN  (cytosol)
   Genes: HFBJIN_16220 or HFBJIN_21045

13. XMP:pyrophosphate phosphoribosyltransferase (rxn01544_c0), EC 2.4.2.22
   PRPP + XAN => PPi + H+ + XMP  (cytosol)
   Genes: HFBJIN_00600 or HFBJIN_12635

Genes: HFBJIN_00600, HFBJIN_08340, HFBJIN_12635, HFBJIN_16220, HFBJIN_21045